ROS detoxification in Listeria monocytogenes
Subsystem of Listeria_monocytogenes_SLCC_2378 (opencobra/cobratoolbox), a genome-scale metabolic model of Listeria monocytogenes. It holds 3 reactions and 4 genes.

1. superoxide dismutase, EC 1.15.1.1
   2 H+ + 2 superoxide => O2 + Hydrogen peroxide  (cytosol)
   Genes: 879088.6.peg.1460

2. hydrogen peroxide reductase (thioredoxin), EC 1.11.1.15, 1.11.1.16
   Reduced thioredoxin + Hydrogen peroxide => 2 H2O + Oxidized thioredoxin  (cytosol)
   Genes: 879088.6.peg.1246 or 879088.6.peg.2857

3. hydrogen-peroxide:hydrogen-peroxide oxidoreductase EC:1.11.1.6
   2 Hydrogen peroxide => 2 H2O + O2  (cytosol)
   Genes: 879088.6.peg.2810

Genes: 879088.6.peg.1460, 879088.6.peg.1246, 879088.6.peg.2857, 879088.6.peg.2810